Folate Metabolism in Bacteroides sp.
Subsystem of Bacteroides sp. 2_1_33B (cgj-tang/MAMBO_MCMC_run), a genome-scale metabolic model of Bacteroides sp.. It holds 18 reactions and 19 genes.
The model file names no subsystems; reactions are grouped by the subsystem or pathway that their identifiers have in BiGG, VMH, KEGG or MetaCyc, so a group may be only a fragment of its pathway.

1. alkaline phosphatase (Dihydroneopterin) (AKP1), EC 3.1.3.1
   7,8-dihydroneopterin 3'-triphosphate(4-) + 3 H2O -> Dihydroneopterin + 2 H+ + 3 phosphate  (cytosol)
   Genes: 0000000.0.peg.1051 [g18] or (0000000.0.peg.2212 [g19] and 0000000.0.peg.2214 [g20]) or 0000000.0.peg.645 [g21]

2. dihydroneopterin aldolase (DHNPA2), EC 4.1.2.25
   Dihydroneopterin -> 6-hydroxymethyl dihydropterin + glycolaldehyde  (cytosol)
   Genes: 469589.3.peg.3897 [g228]

3. Glycolaldehyde dehydrogenase (GCALDD), EC 1.2.1.21
   glycolaldehyde + H2O + NAD+ -> glycolate + 2 H+ + NADH  (cytosol)

4. Meso-diaminopimelate D-dehydrogenase (DAPMDH), EC 1.4.1.16
   meso-2,6-Diaminoheptanedioate + H2O + NADP+ <-> H+ + L-2-Amino-6-oxopimelate + NADPH + Ammonium  (cytosol)
   Genes: 469589.3.peg.1851 [g206]

5. dihydrofolate reductase (DHFOR2), EC 1.5.1.3
   7,8-Dihydrofolate + NADP+ <-> Folate + NADPH  (cytosol)
   Genes: 0000000.0.peg.1433 [g223] or 0000000.0.peg.259 [g224]

6. Formiminotetrahydrofolate cyclodeaminase (EC 4.3.1.4) (FORTHFC), EC 3.2.1.18
   5-Formiminotetrahydrofolate + 2 H+ <-> 5,10-Methenyltetrahydrofolate + Ammonium  (cytosol)
   Genes: 0000000.0.peg.1777 [g283]

7. methenyltetrahydrofolate cyclohydrolase (MTHFC), EC 3.5.4.9
   H2O + 5,10-Methenyltetrahydrofolate <-> 10-Formyltetrahydrofolate + H+  (cytosol)
   Genes: 0000000.0.peg.3397 [g470] or 0000000.0.peg.544 [g288]

8. folylpolyglutamate synthetase (10fthf) (FPGS7), EC 6.3.2.17
   10-Formyltetrahydrofolate + ATP + 4 L-glutamate(1-) -> 10-formyltetrahydrofolate-[Glu](5) + ADP + 3 H2O + H+ + phosphate  (cytosol)
   Genes: 0000000.0.peg.758 [g225]

9. methylenetetrahydrofolate dehydrogenase (NADP) (MTHFD), EC 1.5.1.5
   5,10-Methylenetetrahydrofolate + NADP+ <-> 5,10-Methenyltetrahydrofolate + NADPH  (cytosol)
   Genes: 0000000.0.peg.3397 [g470]

10. 5-formethyltetrahydrofolate cyclo-ligase (FTHFCL), EC 6.3.3.2
   5-formyltetrahydrofolate(2-) + ATP -> ADP + 5,10-Methenyltetrahydrofolate + phosphate  (cytosol)
   Genes: 0000000.0.peg.3412 [g287]

11. Glutamate formiminotransferase (EC 2.1.2.5) @ Glutamate formyltransferase (GLUFORT)
   5-Formiminotetrahydrofolate + L-glutamate(1-) <-> N-Formimidoyl-L-glutamate + H+ + 5,6,7,8-Tetrahydrofolate  (cytosol)
   Genes: 0000000.0.peg.1779 [g331]

12. folylpolyglutamate synthetase (FPGS), EC 6.3.2.17
   ATP + 4 L-glutamate(1-) + 5,6,7,8-Tetrahydrofolate -> pentaglutamyl folate (THF) + ADP + 3 H2O + H+ + phosphate  (cytosol)
   Genes: 469589.3.peg.758 [g284]

13. TetrahydrofolateL-glutamate gamma-ligase (ADP-forming) (FPGS_tm), EC 6.3.2.17
   ATP + L-glutamate(1-) + 5,6,7,8-Tetrahydrofolate -> ADP + H+ + phosphate + Tetrahydrofolyl-[Glu](2)  (cytosol)
   Genes: 0000000.0.peg.758 [g225]

14. Formate-tetrahydrofolate ligase (FTHFL), EC 6.3.2.17
   ATP + Formate + 5,6,7,8-Tetrahydrofolate -> 10-Formyltetrahydrofolate + ADP + phosphate  (cytosol)
   Genes: 0000000.0.peg.544 [g288]

15. 2-amino-4-hydroxy-6-hydroxymethyldihydropteridine diphosphokinase (HPPK), EC 2.7.6.3
   2-Amino-4-hydroxy-6-hydroxymethyl-7,8-dihydropteridine + ATP -> 2-Amino-4-hydroxy-6-hydroxymethyl-7,8-dihydropteridine diphosphate + AMP + H+  (cytosol)
   Genes: 0000000.0.peg.1241 [g385] or 0000000.0.peg.2982 [g386]

16. dihydropteroate synthase (FOLD3), EC 2.5.1.15
   2-Amino-4-hydroxy-6-hydroxymethyl-7,8-dihydropteridine diphosphate + 4-Aminobenzoate -> Dihydropteroate + Diphosphate  (cytosol)
   Genes: 0000000.0.peg.2029 [g234]

17. methylenetetrahydrofolate reductase NADPH2 (METFR), EC 1.5.1.20
   5-Methyltetrahydrofolate + NADP+ <-> 2 H+ + 5,10-Methylenetetrahydrofolate + NADPH  (cytosol)
   Genes: 0000000.0.peg.3487 [g457]

18. 5-methyltetrahydrofolate:NAD+ oxidoreductase One carbon pool by folate / Methane metabolism EC:1.5.1.20 (r0792)
   5-Methyltetrahydrofolate + NAD+ <-> 2 H+ + 5,10-Methylenetetrahydrofolate + NADH  (cytosol)
   Genes: 0000000.0.peg.3487 [g457]

Genes: 0000000.0.peg.1051, 0000000.0.peg.2212, 0000000.0.peg.2214, 0000000.0.peg.645, 469589.3.peg.1851, 0000000.0.peg.1433, 0000000.0.peg.259, 469589.3.peg.3897, 0000000.0.peg.2029, 0000000.0.peg.1777, 469589.3.peg.758, 0000000.0.peg.758, 0000000.0.peg.3412, 0000000.0.peg.544, 0000000.0.peg.1779, 0000000.0.peg.1241, 0000000.0.peg.2982, 0000000.0.peg.3487, 0000000.0.peg.3397